L_acidophilus_NCFM (cumbof/muODE): 8-amino-7-oxononanoate biosynthesis I
Organism: an organism or community that the file does not name
26 reactions and 1 gene.

reaction | equation | compartment | EC | gene rule | PMID
rxn05322_c0: Butyryl-[acyl-carrier protein]:malonyl-CoA C-acyltransferase(decarboxylating, oxoacyl- and enoyl-reducing) | H+ + NADH + But-2-enoyl-[acyl-carrier protein] -> NAD + Butyryl-ACP | cytosol | 2.3.1.85, 2.3.1.86 | NC_006814_3_1827 | -
rxn05346_c0: butyryl-[acyl-carrier protein]:malonyl-[acyl-carrier-protein] C-acyltransferase (decarboxylating) | H+ + Butyryl-ACP + Malonyl-acyl-carrierprotein- -> CO2 + 3-Oxohexanoyl-[acp] + ACP | cytosol | 2.3.1.85, 2.3.1.86 | NC_006814_3_1827 | -
rxn05337_c0: (3R)-3-Hydroxyhexanoyl-[acyl-carrier-protein]:NADP+ oxidoreductase | NADP + D-3-Hydroxyhexanoyl-[acp] <-> H+ + NADPH + 3-Oxohexanoyl-[acp] | cytosol | 2.3.1.85, 2.3.1.86 | NC_006814_3_1827 | -
rxn05324_c0: Dodecanoyl-[acyl-carrier protein]:malonyl-CoA C-acyltransferase(decarboxylating, oxoacyl- and enoyl-reducing) | H+ + NADH + (2E)-Dodecenoyl-[acp] -> NAD + Dodecanoyl-ACP | cytosol | 2.3.1.85, 2.3.1.86 | NC_006814_3_1827 | -
rxn05345_c0: dodecanoyl-[acyl-carrier-protein]:malonyl-[acyl-carrier-protein] C-acyltransferase (decarboxylating) | H+ + Dodecanoyl-ACP + Malonyl-acyl-carrierprotein- -> CO2 + 3-oxotetradecanoyl-acp + ACP | cytosol | 2.3.1.85, 2.3.1.86 | NC_006814_3_1827 | -
rxn05342_c0: (3R)-3-Hydroxytetradecanoyl-[acyl-carrier-protein]:NADP+ oxidoreductase | NADP + HMA <-> H+ + NADPH + 3-oxotetradecanoyl-acp | cytosol | 2.3.1.85, 2.3.1.86 | NC_006814_3_1827 | -
rxn05330_c0: (3R)-3-Hydroxybutanoyl-[acyl-carrier-protein] hydro-lyase | D-3-Hydroxyhexanoyl-[acp] <-> H2O + (2E)-Hexenoyl-[acp] | cytosol | 2.3.1.85, 2.3.1.86 | NC_006814_3_1827 | -
rxn05326_c0: Hexanoyl-[acyl-carrier protein]:malonyl-CoA C-acyltransferase(decarboxylating, oxoacyl- and enoyl-reducing) | H+ + NADH + (2E)-Hexenoyl-[acp] -> NAD + Hexanoyl-ACP | cytosol | 2.3.1.85, 2.3.1.86 | NC_006814_3_1827 | -
rxn05350_c0: hexanoyl-[acyl-carrier protein]:malonyl-[acyl-carrier-protein] C-acyltransferase (decarboxylating) | H+ + Hexanoyl-ACP + Malonyl-acyl-carrierprotein- -> CO2 + 3-oxooctanoyl-acp + ACP | cytosol | 2.3.1.85, 2.3.1.86 | NC_006814_3_1827 | -
rxn05341_c0: (3R)-3-Hydroxyoctanoyl-[acyl-carrier-protein]:NADP+ oxidoreductase | NADP + (R)-3-Hydroxyoctanoyl-[acyl-carrier protein] <-> H+ + NADPH + 3-oxooctanoyl-acp | cytosol | 2.3.1.85, 2.3.1.86 | NC_006814_3_1827 | -
rxn05332_c0: (3R)-3-Hydroxypalmitoyl-[acyl-carrier-protein] hydro-lyase | R-3-hydroxypalmitoyl-acyl-carrierprotein- <-> H2O + (2E)-Hexadecenoyl-[acp] | cytosol | 2.3.1.85, 2.3.1.86 | NC_006814_3_1827 | -
rxn05328_c0: Hexadecanoyl-[acyl-carrier protein]:malonyl-CoA C-acyltransferase(decarboxylating, oxoacyl- and enoyl-reducing) | H+ + NADH + (2E)-Hexadecenoyl-[acp] -> NAD + hexadecanoyl-acp | cytosol | 2.3.1.85, 2.3.1.86 | NC_006814_3_1827 | -
rxn05334_c0: (3R)-3-Hydroxybutanoyl-[acyl-carrier-protein] hydro-lyase | (R)-3-Hydroxyoctanoyl-[acyl-carrier protein] -> H2O + (2E)-Octenoyl-[acp] | cytosol | 2.3.1.85, 2.3.1.86 | NC_006814_3_1827 | -
rxn05325_c0: Octanoyl-[acyl-carrier protein]:malonyl-CoA C-acyltransferase(decarboxylating, oxoacyl- and enoyl-reducing) | H+ + NADH + (2E)-Octenoyl-[acp] -> NAD + Octanoyl-ACP | cytosol | 2.3.1.85, 2.3.1.86 | NC_006814_3_1827 | -
rxn05343_c0: Octanoyl-[acyl-carrier protein]:malonyl-[acyl-carrier-protein] C-acyltransferase (decarboxylating) | H+ + Octanoyl-ACP + Malonyl-acyl-carrierprotein- -> CO2 + 3-oxodecanoyl-acp + ACP | cytosol | 2.3.1.85, 2.3.1.86 | NC_006814_3_1827 | -
rxn05338_c0: (3R)-3-Hydroxydecanoyl-[acyl-carrier-protein]:NADP+ oxidoreductase | H+ + NADPH + 3-oxodecanoyl-acp -> NADP + (R)-3-Hydroxydecanoyl-[acyl-carrier protein] | cytosol | 2.3.1.85, 2.3.1.86 | NC_006814_3_1827 | -
rxn05333_c0: (3R)-3-Hydroxybutanoyl-[acyl-carrier-protein] hydro-lyase | (R)-3-Hydroxydecanoyl-[acyl-carrier protein] <-> H2O + (2E)-Decenoyl-[acp] | cytosol | 2.3.1.85, 2.3.1.86 | NC_006814_3_1827 | -
rxn05327_c0: Decanoyl-[acyl-carrier protein]:malonyl-CoA C-acyltransferase(decarboxylating, oxoacyl- and enoyl-reducing) | H+ + NADH + (2E)-Decenoyl-[acp] -> NAD + Decanoyl-ACP | cytosol | 2.3.1.85, 2.3.1.86 | NC_006814_3_1827 | -
rxn05348_c0: Decanoyl-[acyl-carrier protein]:malonyl-[acyl-carrier-protein] C-acyltransferase (decarboxylating) | H+ + Decanoyl-ACP + Malonyl-acyl-carrierprotein- -> CO2 + 3-oxododecanoyl-acp + ACP | cytosol | 2.3.1.85, 2.3.1.86 | NC_006814_3_1827 | -
rxn05340_c0: (3R)-3-Hydroxydodecanoyl-[acyl-carrier-protein]:NADP+ oxidoreductase | NADP + D-3-Hydroxydodecanoyl-[acp] <-> H+ + NADPH + 3-oxododecanoyl-acp | cytosol | 2.3.1.85, 2.3.1.86 | NC_006814_3_1827 | -
rxn05335_c0: (3R)-3-Hydroxypalmitoyl-[acyl-carrier-protein] hydro-lyase | HMA <-> H2O + (2E)-Tetradecenoyl-[acp] | cytosol | 2.3.1.85, 2.3.1.86 | NC_006814_3_1827 | -
rxn05323_c0: Tetradecanoyl-[acyl-carrier protein]:malonyl-CoA C-acyltransferase(decarboxylating, oxoacyl- and enoyl-reducing) | H+ + NADH + (2E)-Tetradecenoyl-[acp] -> NAD + Myristoyl-ACP | cytosol | 2.3.1.85, 2.3.1.86 | NC_006814_3_1827 | -
rxn05344_c0: Tetradecanoyl-[acyl-carrier protein]:malonyl-[acyl-carrier-protein] C-acyltransferase (decarboxylating) | H+ + Myristoyl-ACP + Malonyl-acyl-carrierprotein- -> CO2 + 3-oxohexadecanoyl-acp + ACP | cytosol | 2.3.1.85, 2.3.1.86 | NC_006814_3_1827 | -
rxn05336_c0: (3R)-3-Hydroxypalmitoyl-[acyl-carrier-protein]:NADP+ oxidoreductase | NADP + R-3-hydroxypalmitoyl-acyl-carrierprotein- <-> H+ + NADPH + 3-oxohexadecanoyl-acp | cytosol | 2.3.1.85, 2.3.1.86 | NC_006814_3_1827 | -
rxn05339_c0: (3R)-3-Hydroxybutanoyl-[acyl-carrier protein]:NADP+ oxidoreductase | NADP + (R)-3-Hydroxybutanoyl-[acyl-carrier protein] <-> H+ + NADPH + Acetoacetyl-ACP | cytosol | 2.3.1.85, 2.3.1.86 | NC_006814_3_1827 | -
rxn05347_c0: Acyl-[acyl-carrier-protein]:malonyl-[acyl-carrier-protein] C-acyltransferase (decarboxylating) | H+ + Malonyl-acyl-carrierprotein- + Acetyl-ACP -> CO2 + Acetoacetyl-ACP + ACP | cytosol | 2.3.1.85, 2.3.1.86 | NC_006814_3_1827 | -